Galactose metabolism in Gardnerella vaginalis
Subsystem of 2702.497 (emmamglass/bacterialvaginosis_interactions), a genome-scale metabolic model of Gardnerella vaginalis. It holds 3 reactions and 5 genes.
The model file names no subsystems; reactions are grouped by the subsystem or pathway that their identifiers have in BiGG, VMH, KEGG or MetaCyc, so a group may be only a fragment of its pathway.
Identifiers like gva:HMPREF0424_1179 are KEGG genes, often of other species, which seem to stand in for this genome's matching genes.

reaction | equation | compartment | EC | gene rule | PMID
UDP-D-galactopyranose furanomutase | UDP-galactose <=> UDP-D-galacto-1,4-furanose | cytosol | 5.4.99.9 | gva:HMPREF0424_1179 or lacy:A4V08_23345 | -
Lactose galactohydrolase | beta-Lactose + H2O <=> beta D-Galactose + ALPHA-D-GLUCOSE | cytosol | 3.2.1.108 | bbp:BBPR_0482 | -
Sucrose Alpha-Glucohydrolase | Sucrose + H2O <=> D-Fructose + ALPHA-D-GLUCOSE | cytosol | 3.2.1.10, 3.2.1.20, 3.2.1.26 | gva:HMPREF0424_1332 or gwc:GWCH70_0704 | -